SRR9206474.asm1 (Gibbons-Lab/2021_microbiome_course_data): Transport, Inner Membrane (part 1 of 2)
Organism: an organism or community that the file does not name
215 reactions and 73 genes.
The model file names no subsystems; reactions are grouped by the subsystem or pathway that their identifiers have in BiGG, VMH, KEGG or MetaCyc, so a group may be only a fragment of its pathway.

reaction | equation | compartment | EC | gene rule | PMID
12DGR120tipp: 1,2 diacylglycerol transport via flipping (periplasm to cytoplasm, n-C12:0) | 1,2-Diacyl-sn-glycerol (didodecanoyl, n-C12:0) [periplasm] → 1,2-Diacyl-sn-glycerol (didodecanoyl, n-C12:0) [cytosol] | several | - | - | -
12DGR140tipp: 1,2 diacylglycerol transport via flipping (periplasm to cytoplasm, n-C14:0) | 1,2-Diacyl-sn-glycerol (ditetradecanoyl, n-C14:0) [periplasm] → 1,2-Diacyl-sn-glycerol (ditetradecanoyl, n-C14:0) [cytosol] | several | - | - | -
12DGR141tipp: 1,2 diacylglycerol transport via flipping (periplasm to cytoplasm, n-C14:1) | 1,2-Diacyl-sn-glycerol (ditetradec-7-enoyl, n-C14:1) [periplasm] → 1,2-Diacyl-sn-glycerol (ditetradec-7-enoyl, n-C14:1) [cytosol] | several | - | - | -
12DGR160tipp: 1,2 diacylglycerol transport via flipping (periplasm to cytoplasm, n-C16:0) | 1,2-Diacyl-sn-glycerol (dihexadecanoyl, n-C16:0) [periplasm] → 1,2-Diacyl-sn-glycerol (dihexadecanoyl, n-C16:0) [cytosol] | several | - | - | -
12DGR161tipp: 1,2 diacylglycerol transport via flipping (periplasm to cytoplasm, n-C16:1) | 1,2-Diacyl-sn-glycerol (dihexadec-9-enoyl, n-C16:1) [periplasm] → 1,2-Diacyl-sn-glycerol (dihexadec-9-enoyl, n-C16:1) [cytosol] | several | - | - | -
12DGR180tipp: 1,2 diacylglycerol transport via flipping (periplasm to cytoplasm, n-C18:0) | 1,2-Diacyl-sn-glycerol (dioctadecanoyl, n-C18:0) [periplasm] → 1,2-Diacyl-sn-glycerol (dioctadecanoyl, n-C18:0) [cytosol] | several | - | - | -
12DGR181tipp: 1,2 diacylglycerol transport via flipping (periplasm to cytoplasm, n-C18:1) | 1,2-Diacyl-sn-glycerol (dioctadec-11-enoyl, n-C18:1) [periplasm] → 1,2-Diacyl-sn-glycerol (dioctadec-11-enoyl, n-C18:1) [cytosol] | several | - | - | -
12PPDRtpp: (R)-Propane-1,2-diol facilitated transport (periplasm) | (R)-Propane-1,2-diol [periplasm] ⇌ (R)-Propane-1,2-diol [cytosol] | several | - | k141_485_32 | -
12PPDStpp: (S)-Propane-1,2-diol facilitated transport (periplasm) | (S)-Propane-1,2-diol [periplasm] ⇌ (S)-Propane-1,2-diol [cytosol] | several | - | k141_485_32 | -
25DKGLCNt2rpp: 2 5 diketo D gluconate transport via proton symport  reversible  periplasm | 2,5-diketo-D-gluconate [periplasm] + H+ [periplasm] → 2,5-diketo-D-gluconate [cytosol] + H+ [cytosol] | several | - | - | -
2AGPA141tipp: 2-Acyl-sn-glycero-3-phosphatidate (n-C14:1) transporter via facilitated diffusion (periplasm) | 2-tetradec-7-enoyl-sn-glycerol 3-phosphate [periplasm] → 2-tetradec-7-enoyl-sn-glycerol 3-phosphate [cytosol] | several | - | - | -
2AGPE120tipp: 2-Acyl-sn-glycero-3-phosphoethanolamine (n-C12:0) transporter via facilitated diffusion (periplasm) | 2-Acyl-sn-glycero-3-phosphoethanolamine (n-C12:0) [periplasm] → 2-Acyl-sn-glycero-3-phosphoethanolamine (n-C12:0) [cytosol] | several | - | - | -
2AGPE140tipp: 2-Acyl-sn-glycero-3-phosphoethanolamine (n-C14:0) transporter via facilitated diffusion (periplasm) | 2-Acyl-sn-glycero-3-phosphoethanolamine (n-C14:0) [periplasm] → 2-Acyl-sn-glycero-3-phosphoethanolamine (n-C14:0) [cytosol] | several | - | - | -
2AGPE141tipp: 2-Acyl-sn-glycero-3-phosphoethanolamine (n-C14:1) transporter via facilitated diffusion (periplasm) | 2-Acyl-sn-glycero-3-phosphoethanolamine (n-C14:1) [periplasm] → 2-Acyl-sn-glycero-3-phosphoethanolamine (n-C14:1) [cytosol] | several | - | - | -
2AGPE161tipp: 2-Acyl-sn-glycero-3-phosphoethanolamine (n-C16:1) transporter via facilitated diffusion (periplasm) | 2-Acyl-sn-glycero-3-phosphoethanolamine (n-C16:1) [periplasm] → 2-Acyl-sn-glycero-3-phosphoethanolamine (n-C16:1) [cytosol] | several | - | - | -
2AGPE180tipp: 2-Acyl-sn-glycero-3-phosphoethanolamine (n-C18:0) transporter via facilitated diffusion (periplasm) | 2-Acyl-sn-glycero-3-phosphoethanolamine (n-C18:0) [periplasm] → 2-Acyl-sn-glycero-3-phosphoethanolamine (n-C18:0) [cytosol] | several | - | - | -
2AGPE181tipp: 2-Acyl-sn-glycero-3-phosphoethanolamine (n-C18:1) transporter via facilitated diffusion (periplasm) | 2-Acyl-sn-glycero-3-phosphoethanolamine (n-C18:1) [periplasm] → 2-Acyl-sn-glycero-3-phosphoethanolamine (n-C18:1) [cytosol] | several | - | - | -
2AGPG120tipp: 2-Acyl-sn-glycero-3-phosphoglycerol (n-C12:0) transporter via facilitated diffusion (periplasm) | 2-Acyl-sn-glycero-3-phosphoglycerol (n-C12:0) [periplasm] → 2-Acyl-sn-glycero-3-phosphoglycerol (n-C12:0) [cytosol] | several | - | - | -
2AGPG141tipp: 2-Acyl-sn-glycero-3-phosphoglycerol (n-C14:1) transporter via facilitated diffusion (periplasm) | 2-Acyl-sn-glycero-3-phosphoglycerol (n-C14:1) [periplasm] → 2-Acyl-sn-glycero-3-phosphoglycerol (n-C14:1) [cytosol] | several | - | - | -
2AGPG160tipp: 2-Acyl-sn-glycero-3-phosphoglycerol (n-C16:0) transporter via facilitated diffusion (periplasm) | 2-Acyl-sn-glycero-3-phosphoglycerol (n-C16:0) [periplasm] → 2-Acyl-sn-glycero-3-phosphoglycerol (n-C16:0) [cytosol] | several | - | - | -
2AGPG161tipp: 2-Acyl-sn-glycero-3-phosphoglycerol (n-C16:1) transporter via facilitated diffusion (periplasm) | 2-Acyl-sn-glycero-3-phosphoglycerol (n-C16:1) [periplasm] → 2-Acyl-sn-glycero-3-phosphoglycerol (n-C16:1) [cytosol] | several | - | - | -
2AGPG181tipp: 2-Acyl-sn-glycero-3-phosphoglycerol (n-C18:1) transporter via facilitated diffusion (periplasm) | 2-Acyl-sn-glycero-3-phosphoglycerol (n-C18:1) [periplasm] → 2-Acyl-sn-glycero-3-phosphoglycerol (n-C18:1) [cytosol] | several | - | - | -
4OXPTNtpp: 4 Oxopentanoate transport via Na symport | 4 Oxopentanoate [periplasm] + Sodium [periplasm] → 4 Oxopentanoate [cytosol] + Sodium [cytosol] | several | - | - | -
ACALDtpp: Acetaldehyde reversible transport (periplasm) | Acetaldehyde [periplasm] ⇌ Acetaldehyde [cytosol] | several | - | none (spontaneous) | -
ACGAptspp: N-Acetyl-D-glucosamine transport via PEP:Pyr PTS  (periplasm) | N-Acetyl-D-glucosamine [periplasm] + Phosphoenolpyruvate [cytosol] → N-Acetyl-D-glucosamine 6-phosphate [cytosol] + Pyruvate [cytosol] | several | - | k141_2129_12 | -
ADEt2rpp: Adenine transport via proton symport (reversible) (periplasm) | Adenine [periplasm] + H+ [periplasm] → Adenine [cytosol] + H+ [cytosol] | several | - | k141_1864_43 or k141_1864_44 or k141_336_71 | -
ADNt2pp: Adenosine transport in via proton symport (periplasm) | Adenosine [periplasm] + H+ [periplasm] → Adenosine [cytosol] + H+ [cytosol] | several | - | k141_1614_48 | -
AEPabcpp: AEP transport via ABC system periplasm | 2-Aminoethylphosphonate [periplasm] + ATP [cytosol] + H2O [cytosol] → 2-Aminoethylphosphonate [cytosol] + ADP [cytosol] + H+ [cytosol] + Phosphate [cytosol] | several | - | k141_2620_2 | -
ALAALAabcpp: D-alanyl-D-alanine (DalaDala) transport via ABC system (periplasm) | D-Alanyl-D-alanine [periplasm] + ATP [cytosol] + H2O [cytosol] → ADP [cytosol] + D-Alanyl-D-alanine [cytosol] + H+ [cytosol] + Phosphate [cytosol] | several | - | k141_1885_25 or k141_2514_3 | -
APCtpp: Ampicilin transport  periplasm | Ampicillin [periplasm] → Ampicillin [cytosol] | several | - | - | -
ARGabcpp: L-arginine transport via ABC system (periplasm) | L-Arginine [periplasm] + ATP [cytosol] + H2O [cytosol] → ADP [cytosol] + L-Arginine [cytosol] + H+ [cytosol] + Phosphate [cytosol] | several | 3.6.3.21 | k141_1523_25 or k141_479_66 | -
ASO4rt2rpp: Arsenate reversible transport via symport (periplasm) | Arsenate [periplasm] + H+ [periplasm] → Arsenate [cytosol] + H+ [cytosol] | several | - | - | -
ASPabcpp: L-aspartate transport via ABC system (periplasm) | L-Aspartate [periplasm] + ATP [cytosol] + H2O [cytosol] → ADP [cytosol] + L-Aspartate [cytosol] + H+ [cytosol] + Phosphate [cytosol] | several | 3.6.3.21 | k141_2976_8 or k141_479_66 | -
ASPtpp: L-aspartate uptake via facillitated diffusion | L-Aspartate [periplasm] ⇌ L-Aspartate [cytosol] | several | - | k141_1739_35 | -
SUCASPtpp: Succinate:aspartate antiporter (periplasm) | L-Aspartate [periplasm] + Succinate [cytosol] ⇌ L-Aspartate [cytosol] + Succinate [periplasm] | several | - | k141_1864_37 | -
SUCCt1pp: Succinate transport via diffusion in (periplasm) | Succinate [periplasm] ⇌ Succinate [cytosol] | several | - | k141_1739_35 | -
SUCFUMtpp: Succinate:fumarate antiporter (periplasm) | Fumarate [periplasm] + Succinate [cytosol] ⇌ Fumarate [cytosol] + Succinate [periplasm] | several | - | k141_1864_37 | -
FUMt1pp: Fumarate transport via diffusion in (periplasm) | Fumarate [periplasm] ⇌ Fumarate [cytosol] | several | - | k141_1739_35 | -
SUCCt2_3pp: Succintate transport via proton symport (3 H) (periplasm) | 3 H+ [periplasm] + Succinate [periplasm] → 3 H+ [cytosol] + Succinate [cytosol] | several | - | k141_1864_37 | -
SUCMALtpp: Succinate:malate antiporter (periplasm) | L-Malate [periplasm] + Succinate [cytosol] ⇌ L-Malate [cytosol] + Succinate [periplasm] | several | - | k141_1864_37 | -
SUCTARTtpp: Succinate:D-tartrate antiporter (periplasm) | Succinate [cytosol] + D-tartrate [periplasm] ⇌ Succinate [periplasm] + D-tartrate [cytosol] | several | - | k141_1864_37 | -
TARTRDtpp: D Tartrate facilitated transport periplasm | D-tartrate [periplasm] ⇌ D-tartrate [cytosol] | several | - | k141_3174_55 | -
ASPt2_3pp: L-asparate transport via proton symport (3 H) (periplasm) | L-Aspartate [periplasm] + 3 H+ [periplasm] → L-Aspartate [cytosol] + 3 H+ [cytosol] | several | - | k141_1864_37 | -
ASPt2pp: L-aspartate transport in via proton symport (periplasm) | L-Aspartate [periplasm] + H+ [periplasm] → L-Aspartate [cytosol] + H+ [cytosol] | several | - | k141_3097_15 | -
BCT1_syn: Bicarbonate transport via ABC system (periplasm) | ATP [cytosol] + H2O [cytosol] + Bicarbonate [periplasm] → ADP [cytosol] + H+ [cytosol] + Bicarbonate [cytosol] + Phosphate [cytosol] | several | - | k141_1623_26 and k141_1885_25 | -
CA2abcpp: Calcium transport via ABC system (periplasm) | ATP [cytosol] + Calcium [periplasm] + H2O [cytosol] → ADP [cytosol] + Calcium [cytosol] + H+ [cytosol] + Phosphate [cytosol] | several | 3.6.3.8 | k141_479_31 | -
CGLYabcpp: L-Cysteinylglycine (Cys-Gly) transport via ABC system (periplasm) | ATP [cytosol] + Cys Gly [periplasm] + H2O [cytosol] → ADP [cytosol] + Cys Gly [cytosol] + H+ [cytosol] + Phosphate [cytosol] | several | - | k141_1885_25 or k141_2514_3 | -
CHLabcpp: Choline transport via ABC system (periplasm) | ATP [cytosol] + Choline [periplasm] + H2O [cytosol] → ADP [cytosol] + Choline [cytosol] + H+ [cytosol] + Phosphate [cytosol] | several | - | k141_1963_2 or (k141_1963_2 and k141_1963_3) | -
CMt2ppi: Chloramphenicol transport via diffusion  periplasm to cytosol | Chloramphenicol [periplasm] → Chloramphenicol [cytosol] | several | - | - | -
CO2tpp: CO2 transporter via diffusion (periplasm) | CO2 [periplasm] ⇌ CO2 [cytosol] | several | - | none (spontaneous) | -
CRNabcpp: L-carnitine transport via ABC system (periplasm) | ATP [cytosol] + L-Carnitine [periplasm] + H2O [cytosol] → ADP [cytosol] + L-Carnitine [cytosol] + H+ [cytosol] + Phosphate [cytosol] | several | - | k141_1963_2 or (k141_1963_2 and k141_1963_3) | -
CTBTabcpp: Crotonobetaine transport via ABC system (periplasm) | ATP [cytosol] + Crotonobetaine [periplasm] + H2O [cytosol] → ADP [cytosol] + Crotonobetaine [cytosol] + H+ [cytosol] + Phosphate [cytosol] | several | - | k141_1963_2 and k141_1963_3 | -
CTBTt2rpp: Cronobetaine outward transport (H+ antiport) | Crotonobetaine [periplasm] + H+ [periplasm] ⇌ Crotonobetaine [cytosol] + H+ [cytosol] | several | - | - | -
CUabcpp: Copper transport via ABC system (periplasm) | ATP [cytosol] + Copper [periplasm] + H2O [cytosol] → ADP [cytosol] + Copper [cytosol] + H+ [cytosol] + Phosphate [cytosol] | several | 3.6.3.4 | k141_243_21 or k141_483_33 | -
CYTDt2pp: Cytidine transport in via proton symport (periplasm) | Cytidine [periplasm] + H+ [periplasm] → Cytidine [cytosol] + H+ [cytosol] | several | - | k141_1614_48 | -
Cotpp: Co transport via diffusion (periplasm to cytosol) | Carbon monoxide [periplasm] ⇌ Carbon monoxide [cytosol] | several | - | none (spontaneous) | -
DADNt2pp: Deoxyadenosine transport in via proton symport (periplasm) | Deoxyadenosine [periplasm] + H+ [periplasm] → Deoxyadenosine [cytosol] + H+ [cytosol] | several | - | k141_1614_48 | -
DALAabcpp: D-alanine transport via ABC peptide transporter | D-Alanine [periplasm] + ATP [cytosol] + H2O [cytosol] → ADP [cytosol] + D-Alanine [cytosol] + H+ [cytosol] + Phosphate [cytosol] | several | - | - | -
DCYTt2pp: Deoxycytidine transport in via proton symport (periplasm) | Deoxycytidine [periplasm] + H+ [periplasm] → Deoxycytidine [cytosol] + H+ [cytosol] | several | - | k141_1614_48 | -
DGSNt2pp: Deoxyguanosine transport in via proton symport (periplasm) | Deoxyguanosine [periplasm] + H+ [periplasm] → Deoxyguanosine [cytosol] + H+ [cytosol] | several | - | k141_1614_48 | -
DINSt2pp: Deoxyinosine transport in via proton symport (periplasm) | Deoxyinosine [periplasm] + H+ [periplasm] → Deoxyinosine [cytosol] + H+ [cytosol] | several | - | k141_1614_48 | -
DRIBtpp: Deoxy D ribose transport via proton symport periplasm | Deoxyribose [periplasm] + H+ [periplasm] → Deoxyribose [cytosol] + H+ [cytosol] | several | - | k141_3352_81 | -
DURIt2pp: Deoxyuridine transport in via proton symport (periplasm) | Deoxyuridine [periplasm] + H+ [periplasm] → Deoxyuridine [cytosol] + H+ [cytosol] | several | - | k141_1614_48 | -
DXYLUDtpp: 1-deoxy-d-xyluose transport | 1-deoxy-D-xylulose [periplasm] + H+ [periplasm] → 1-deoxy-D-xylulose [cytosol] + H+ [cytosol] | several | - | - | -
D_LACt2pp: D-lactate transport via proton symport (periplasm) | H+ [periplasm] + D-Lactate [periplasm] → H+ [cytosol] + D-Lactate [cytosol] | several | - | k141_1501_46 | -
ETHAt2pp: Ethanolamine transport in via proton symport | Ethanolamine [periplasm] + H+ [periplasm] → Ethanolamine [cytosol] + H+ [cytosol] | several | - | k141_3378_2 | -
ETOHtrpp: Ethanol reversible transport via diffusion (periplasm) | Ethanol [periplasm] ⇌ Ethanol [cytosol] | several | - | none (spontaneous) | -
FACOAL40t2pp: Fatty-acid--CoA ligase (butanoate transport via vectoral Co-A coupling) | ATP [cytosol] + Butyrate (n-C4:0) [periplasm] + CoA [cytosol] + H+ [periplasm] → AMP [cytosol] + Butanoyl-CoA [cytosol] + H+ [cytosol] + Diphosphate [cytosol] | several | - | k141_483_24 | -
FACOAL50It2pp: Fatty-acid--CoA ligase (isovalerate transport via vectoral Co-A coupling) | 3-Methylbutanoic acid [periplasm] + ATP [cytosol] + CoA [cytosol] + H+ [periplasm] → AMP [cytosol] + H+ [cytosol] + Isovaleryl-CoA [cytosol] + Diphosphate [cytosol] | several | - | k141_483_24 | -
FACOAL50t2pp: Fatty-acid--CoA ligase (pentanoate / valerate transport via vectoral Co-A coupling) | ATP [cytosol] + CoA [cytosol] + H+ [periplasm] + Pentanoate [periplasm] → AMP [cytosol] + H+ [cytosol] + Diphosphate [cytosol] + Pentanoyl-CoA [cytosol] | several | - | k141_1864_3 or k141_483_24 or k141_519_16 | -
FALDtpp: Formaldehyde transport via diffusion (periplasm) | Formaldehyde [periplasm] ⇌ Formaldehyde [cytosol] | several | - | none (spontaneous) | -
FE3Gabcpp: Iron (III) transport via ABC system (GTP) (periplasm) | Iron (Fe3+) [periplasm] + GTP [cytosol] + H2O [cytosol] → Iron (Fe3+) [cytosol] + GDP [cytosol] + H+ [cytosol] + Phosphate [cytosol] | several | - | k141_1996_21 | -
FEENTER2tpp: Enterochelin transport2 via ABC system periplasm | ATP [cytosol] + Enterochelin [cytosol] + H2O [cytosol] → ADP [cytosol] + Enterochelin [periplasm] + H+ [cytosol] + Phosphate [cytosol] | several | - | k141_606_108 | -
FRUpts2pp: Fructose transport via PEP:Pyr PTS (f6p generating) (periplasm) | D-Fructose [periplasm] + Phosphoenolpyruvate [cytosol] → D-Fructose 6-phosphate [cytosol] + Pyruvate [cytosol] | several | - | k141_2129_12 | -
FRUptspp: D-fructose transport via PEP:Pyr PTS (periplasm) | D-Fructose [periplasm] + Phosphoenolpyruvate [cytosol] → D-Fructose 1-phosphate [cytosol] + Pyruvate [cytosol] | several | - | k141_2129_12 | -
FUCtpp: L-fucose transport via proton symport (periplasm) | L-Fucose [periplasm] + H+ [periplasm] → L-Fucose [cytosol] + H+ [cytosol] | several | - | k141_1523_11 | -
FUMt2_3pp: Fumarate transport via proton symport (3 H) (periplasm) | Fumarate [periplasm] + 3 H+ [periplasm] → Fumarate [cytosol] + 3 H+ [cytosol] | several | - | k141_1864_37 | -
GALabcpp: D-galactose transport via ABC system (periplasm) | ATP [cytosol] + D-Galactose [periplasm] + H2O [cytosol] → ADP [cytosol] + D-Galactose [cytosol] + H+ [cytosol] + Phosphate [cytosol] | several | 3.6.3.17 | k141_3174_30 | -
GALt2pp: D-galactose transport in via proton symport (periplasm) | D-Galactose [periplasm] + H+ [periplasm] → D-Galactose [cytosol] + H+ [cytosol] | several | - | k141_2152_150 | -
GLCURt2rpp: D-glucuronate transport via proton symport, reversible (periplasm) | D-Glucuronate [periplasm] + H+ [periplasm] → D-Glucuronate [cytosol] + H+ [cytosol] | several | - | k141_580_46 | -
GLCptspp: D-glucose transport via PEP:Pyr PTS (periplasm) | D-Glucose [periplasm] + Phosphoenolpyruvate [cytosol] → D-Glucose 6-phosphate [cytosol] + Pyruvate [cytosol] | several | - | k141_2129_12 | -
GLCt2pp: D-glucose transport in via proton symport (periplasm) | D-Glucose [periplasm] + H+ [periplasm] → D-Glucose [cytosol] + H+ [cytosol] | several | - | k141_2078_6 or k141_2152_150 | -
GLNabcpp: L-glutamine transport via ABC system (periplasm) | ATP [cytosol] + L-Glutamine [periplasm] + H2O [cytosol] → ADP [cytosol] + L-Glutamine [cytosol] + H+ [cytosol] + Phosphate [cytosol] | several | 3.6.3.21 | k141_1523_25 or k141_479_66 | -
GLUABUTt7pp: 4-aminobutyrate/glutamate antiport (periplasm) | 4-Aminobutanoate [cytosol] + L-Glutamate [periplasm] ⇌ 4-Aminobutanoate [periplasm] + L-Glutamate [cytosol] | several | - | k141_479_9 | -
GLUabcpp: L-glutamate transport via ABC system (periplasm) | ATP [cytosol] + L-Glutamate [periplasm] + H2O [cytosol] → ADP [cytosol] + L-Glutamate [cytosol] + H+ [cytosol] + Phosphate [cytosol] | several | 3.6.3.21 | k141_2976_8 or k141_479_66 | -
GLUt2rpp: L-glutamate transport via proton symport, reversible (periplasm) | L-Glutamate [periplasm] + H+ [periplasm] → L-Glutamate [cytosol] + H+ [cytosol] | several | - | k141_3097_15 | -
GLYALDtpp: Glyceraldehyde facilitated diffusion (periplasm) | D-Glyceraldehyde [periplasm] ⇌ D-Glyceraldehyde [cytosol] | several | - | k141_3008_125 or k141_485_32 | -
GLYCLTt2rpp: Glycolate transport via proton symport, reversible (periplasm) | Glycolate [periplasm] + H+ [periplasm] → Glycolate [cytosol] + H+ [cytosol] | several | - | k141_1501_46 | -
GLYCtpp: Glycerol transport via channel (periplasm) | Glycerol [cytosol] ⇌ Glycerol [periplasm] | several | - | k141_3008_125 or k141_485_32 (can also be spontaneous) | -
GLYtpp: Glycine transport via facillitated diffusion | Glycine [cytosol] ⇌ Glycine [periplasm] | several | - | k141_485_32 | -
GSNt2pp: Guanosine transport in via proton symport (periplasm) | Guanosine [periplasm] + H+ [periplasm] → Guanosine [cytosol] + H+ [cytosol] | several | - | k141_1614_48 | -
GTHRDabc2pp: Glutathione export via ABC system (cytoplasm to periplasm) | ATP [cytosol] + Reduced glutathione [cytosol] + H2O [cytosol] → ADP [cytosol] + Reduced glutathione [periplasm] + H+ [cytosol] + Phosphate [cytosol] | several | - | k141_606_108 or (k141_2514_3 and k141_606_108) | -
GUAt2pp: Guanine transport in via proton symport (periplasm) | Guanine [periplasm] + H+ [periplasm] → Guanine [cytosol] + H+ [cytosol] | several | - | k141_1864_44 or k141_336_71 | -
GUAtpp: Guanine transport via diffusion (periplasm) | Guanine [periplasm] ⇌ Guanine [cytosol] | several | - | k141_336_71 | -
H2Otpp: H2O transport via diffusion (periplasm) | H2O [periplasm] ⇌ H2O [cytosol] | several | - | k141_485_32 (can also be spontaneous) | -
HG2tppi: Mercury  Hg2  transport via diffusion  periplasm to cytoplasm | Mercury charged 2 [periplasm] → Mercury charged 2 [cytosol] | several | - | - | -
HISabcpp: L-histidine transport via ABC system (periplasm) | ATP [cytosol] + H2O [cytosol] + L-Histidine [periplasm] → ADP [cytosol] + H+ [cytosol] + L-Histidine [cytosol] + Phosphate [cytosol] | several | 3.6.3.21 | k141_3097_33 or k141_479_66 | -
HXANt2pp: Hypoxanthine transport in via proton symport (periplasm) | H+ [periplasm] + Hypoxanthine [periplasm] → H+ [cytosol] + Hypoxanthine [cytosol] | several | - | k141_1864_44 | -
HYXNtpp: Hypoxanthine transport (periplasm) | Hypoxanthine [periplasm] ⇌ Hypoxanthine [cytosol] | several | - | - | -
ILEabcpp: L-isoleucine transport via ABC system (periplasm) | ATP [cytosol] + H2O [cytosol] + L-Isoleucine [periplasm] → ADP [cytosol] + H+ [cytosol] + L-Isoleucine [cytosol] + Phosphate [cytosol] | several | - | k141_2976_6 or k141_479_66 or (k141_2976_6 and k141_3097_33) | -
INDOLEt2pp: Indole transport via proton symport, irreversible (periplasm) | H+ [periplasm] + Indole [periplasm] → H+ [cytosol] + Indole [cytosol] | several | - | k141_606_71 or (k141_1885_31 and k141_606_71) or (k141_483_21 and k141_606_71) | -
INSt2pp: Inosine transport in via proton symport (periplasm) | H+ [periplasm] + Inosine [periplasm] → H+ [cytosol] + Inosine [cytosol] | several | - | k141_1614_48 | -
LALADGLUtpp: L-alanyl-D-glutamate transport in via proton symport (periplasm) | L-alanine-D-glutamate [periplasm] + H+ [periplasm] → L-alanine-D-glutamate [cytosol] + H+ [cytosol] | several | - | k141_336_3 | -
LALALGLUtpp: L-alanyl-L-glutamate transport in via proton symport (periplasm) | L-alanine-L-glutamate [periplasm] + H+ [periplasm] → L-alanine-L-glutamate [cytosol] + H+ [cytosol] | several | - | k141_336_3 | -
LCTSt3ipp: Lactose transport via proton aniport (periplasm) | H+ [periplasm] + Lactose [cytosol] → H+ [cytosol] + Lactose [periplasm] | several | - | k141_1464_17 | -
LEUabcpp: L-leucine transport via ABC system (periplasm) | ATP [cytosol] + H2O [cytosol] + L-Leucine [periplasm] → ADP [cytosol] + H+ [cytosol] + L-Leucine [cytosol] + Phosphate [cytosol] | several | - | k141_2976_6 or k141_3097_33 or k141_479_66 or (k141_2976_6 and k141_3097_33) | -
LYXt2pp: L-Lyxose transport via proton symport (periplasm) | H+ [periplasm] + L-Lyxose [periplasm] → H+ [cytosol] + L-Lyxose [cytosol] | several | - | k141_519_5 | -
L_LACt2rpp: L-lactate reversible transport via proton symport (periplasm) | H+ [periplasm] + L-Lactate [periplasm] → H+ [cytosol] + L-Lactate [cytosol] | several | - | k141_1501_46 | -
MALTHXabcpp: Maltohexaose transport via ABC system (periplasm) | ATP [cytosol] + H2O [cytosol] + Maltohexaose [periplasm] → ADP [cytosol] + H+ [cytosol] + Maltohexaose [cytosol] + Phosphate [cytosol] | several | - | k141_1500_15 or k141_27_5 | -
MALTabcpp: Maltose transport via ABC system (periplasm) | ATP [cytosol] + H2O [cytosol] + Maltose [periplasm] → ADP [cytosol] + H+ [cytosol] + Maltose [cytosol] + Phosphate [cytosol] | several | 3.6.3.19 | k141_1500_15 or k141_27_5 | -
MALTptspp: Maltose transport via PEP:Pyr PTS (periplasm) | Maltose [periplasm] + Phosphoenolpyruvate [cytosol] → Maltose 6'-phosphate [cytosol] + Pyruvate [cytosol] | several | - | k141_2129_12 | -
MALt2_3pp: Malate transport via proton symport (3 H) (periplasm) | 3 H+ [periplasm] + L-Malate [periplasm] → 3 H+ [cytosol] + L-Malate [cytosol] | several | - | k141_1864_37 | -
MANptspp: D-mannose transport via PEP:Pyr PTS (periplasm) | D-Mannose [periplasm] + Phosphoenolpyruvate [cytosol] → D-Mannose 6-phosphate [cytosol] + Pyruvate [cytosol] | several | - | k141_2129_12 | -
MEOHtrpp: Methanol reversible transport via diffusion (periplasm) | Methanol [periplasm] ⇌ Methanol [cytosol] | several | - | none (spontaneous) | -
METabcpp: L-methionine transport via ABC system (periplasm) | ATP [cytosol] + H2O [cytosol] + L-Methionine [periplasm] → ADP [cytosol] + H+ [cytosol] + L-Methionine [cytosol] + Phosphate [cytosol] | several | - | k141_1510_181 or k141_3097_7 or k141_479_66 or (k141_3097_7 and k141_3352_77) or (k141_3352_77 and k141_479_66) | -
MGt2pp: Magnesium transport in via proton symport (periplasm) | H+ [periplasm] + Magnesium [periplasm] → H+ [cytosol] + Magnesium [cytosol] | several | - | k141_3008_95 | -